Path2Models BMID000000140499: Tyrosine metabolism (part 30 of 30)
Organism: Bacillus cereus (strain AH820)
31 reactions and 5732 genes.
The model assigns no subsystems; reactions are grouped by the KEGG pathway of their KEGG reaction, so a group may be only a fragment of its pathway. Arrows are two-way because the pipeline did not curate directions.

(continued) or MetaCyc_GHSL_1385_MONOMER_5403 or MetaCyc_GHSL_1385_MONOMER_5404 or MetaCyc_GHSL_1385_MONOMER_5405 or MetaCyc_GHSL_1385_MONOMER_5406 or MetaCyc_GHSL_1385_MONOMER_5407 or MetaCyc_GHSL_1385_MONOMER_5408 or MetaCyc_GHSL_1385_MONOMER_5409 or MetaCyc_GHSL_1385_MONOMER_5410 or MetaCyc_GHSL_1385_MONOMER_5411 or MetaCyc_GHSL_1385_MONOMER_5412 or MetaCyc_GHSL_1385_MONOMER_5413 or MetaCyc_GHSL_1385_MONOMER_5414 or MetaCyc_GHSL_1385_MONOMER_5415 or MetaCyc_GHSL_1385_MONOMER_5416 or MetaCyc_GHSL_1385_MONOMER_5417 or MetaCyc_GHSL_1385_MONOMER_5418 or MetaCyc_GHSL_1385_MONOMER_5419 or MetaCyc_GHSL_1385_MONOMER_5420 or MetaCyc_GHSL_1385_MONOMER_5421 or MetaCyc_GHSL_1385_MONOMER_5422 or MetaCyc_GHSL_1385_MONOMER_5423 or MetaCyc_GHSL_1385_MONOMER_5424 or MetaCyc_GHSL_1385_MONOMER_5425 or MetaCyc_GHSL_1385_MONOMER_5426 or MetaCyc_GHSL_1385_MONOMER_5427 or MetaCyc_GHSL_1385_MONOMER_5428 or MetaCyc_GHSL_1385_MONOMER_5429 or MetaCyc_GHSL_1385_MONOMER_5430 or MetaCyc_GHSL_1385_MONOMER_5431 or MetaCyc_GHSL_1385_MONOMER_5432 or MetaCyc_GHSL_1385_MONOMER_5433 or MetaCyc_GHSL_1385_MONOMER_5434 or MetaCyc_GHSL_1385_MONOMER_5435 or MetaCyc_GHSL_1385_MONOMER_5436 or MetaCyc_GHSL_1385_MONOMER_5437 or MetaCyc_GHSL_1385_MONOMER_5438 or MetaCyc_GHSL_1385_MONOMER_5439 or MetaCyc_GHSL_1385_MONOMER_5440 or MetaCyc_GHSL_1385_MONOMER_5441 or MetaCyc_GHSL_1385_MONOMER_5442 or MetaCyc_GHSL_1385_MONOMER_5443 or MetaCyc_GHSL_1385_MONOMER_5444 or MetaCyc_GHSL_1385_MONOMER_5445 or MetaCyc_GHSL_1385_MONOMER_5446 or MetaCyc_GHSL_1385_MONOMER_5447 or MetaCyc_GHSL_1385_MONOMER_5448 or MetaCyc_GHSL_1385_MONOMER_5449 or MetaCyc_GHSL_1385_MONOMER_5450 or MetaCyc_GHSL_1385_MONOMER_5451 or MetaCyc_GHSL_1385_MONOMER_5452 or MetaCyc_GHSL_1385_MONOMER_5453 or MetaCyc_GHSL_1385_MONOMER_5454 or MetaCyc_GHSL_1385_MONOMER_5455 or MetaCyc_GHSL_1385_MONOMER_5456 or MetaCyc_GHSL_1385_MONOMER_5457 or MetaCyc_GHSL_1385_MONOMER_5458 or MetaCyc_GHSL_1385_MONOMER_5459 or MetaCyc_GHSL_1385_MONOMER_5460 or MetaCyc_GHSL_1385_MONOMER_5461 or MetaCyc_GHSL_1385_MONOMER_5462 or MetaCyc_GHSL_1385_MONOMER_5463 or MetaCyc_GHSL_1385_MONOMER_5464 or MetaCyc_GHSL_1385_MONOMER_5465 or MetaCyc_GHSL_1385_MONOMER_5466 or MetaCyc_GHSL_1385_MONOMER_5467 or MetaCyc_GHSL_1385_MONOMER_5468 or MetaCyc_GHSL_1385_MONOMER_5469 or MetaCyc_GHSL_1385_MONOMER_5470 or MetaCyc_GHSL_1385_MONOMER_5471 or MetaCyc_GHSL_1385_MONOMER_5472 or MetaCyc_GHSL_1385_MONOMER_5473 or MetaCyc_GHSL_1385_MONOMER_5474 or MetaCyc_GHSL_1385_MONOMER_5475 or MetaCyc_GHSL_1385_MONOMER_5476 or MetaCyc_GHSL_1385_MONOMER_5477 or MetaCyc_GHSL_1385_MONOMER_5478 or MetaCyc_GHSL_1385_MONOMER_5479 or MetaCyc_GHSL_1385_MONOMER_5480 or MetaCyc_GHSL_1385_MONOMER_5481 or MetaCyc_GHSL_1385_MONOMER_5482 or MetaCyc_GHSL_1385_MONOMER_5483 or MetaCyc_GHSL_1385_MONOMER_5484 or MetaCyc_GHSL_1385_MONOMER_5485 or MetaCyc_GHSL_1385_MONOMER_5486 or MetaCyc_GHSL_1385_MONOMER_5487 or MetaCyc_GHSL_1385_MONOMER_5488 or MetaCyc_GHSL_1385_MONOMER_5489 or MetaCyc_GHSL_1385_MONOMER_5490 or MetaCyc_GHSL_1385_MONOMER_5491 or MetaCyc_GHSL_1385_MONOMER_5492 or MetaCyc_GHSL_1385_MONOMER_5493 or MetaCyc_GHSL_1385_MONOMER_5494 or MetaCyc_GHSL_1385_MONOMER_5495 or MetaCyc_GHSL_1385_MONOMER_5496 or MetaCyc_GHSL_1385_MONOMER_5497 or MetaCyc_GHSL_1385_MONOMER_5498 or MetaCyc_GHSL_1385_MONOMER_5499 or MetaCyc_GHSL_1385_MONOMER_5500 or MetaCyc_GHSL_1385_MONOMER_5501 or MetaCyc_GHSL_1385_MONOMER_5502 or MetaCyc_GHSL_1385_MONOMER_5503 or MetaCyc_GHSL_1385_MONOMER_5504 or MetaCyc_GHSL_1385_MONOMER_5505 or MetaCyc_GHSL_1385_MONOMER_5506 or MetaCyc_GHSL_1385_MONOMER_5507 or MetaCyc_GHSL_1385_MONOMER_5508 or MetaCyc_GHSL_1385_MONOMER_5509 or MetaCyc_GHSL_1385_MONOMER_5510 or MetaCyc_GHSL_1385_MONOMER_5511 or MetaCyc_GHSL_1385_MONOMER_5512 or MetaCyc_GHSL_1385_MONOMER_5513 or MetaCyc_GHSL_1385_MONOMER_5514 or MetaCyc_GHSL_1385_MONOMER_5515 or MetaCyc_GHSL_1385_MONOMER_5516 or MetaCyc_GHSL_1385_MONOMER_5517 or MetaCyc_GHSL_1385_MONOMER_5518 or MetaCyc_GHSL_1385_MONOMER_5519 or MetaCyc_GHSL_1385_MONOMER_5520 or MetaCyc_GHSL_1385_MONOMER_5521 or MetaCyc_GHSL_1385_MONOMER_5522 or MetaCyc_GHSL_1385_MONOMER_5523 or MetaCyc_GHSL_1385_MONOMER_5524 or MetaCyc_GHSL_1385_MONOMER_5525 or MetaCyc_GHSL_1385_MONOMER_5526 or MetaCyc_GHSL_1385_MONOMER_5527 or MetaCyc_GHSL_1385_MONOMER_5528 or MetaCyc_GHSL_1385_MONOMER_5529 or MetaCyc_GHSL_1385_MONOMER_5530 or MetaCyc_GHSL_1385_MONOMER_5531 or MetaCyc_GHSL_1385_MONOMER_5532 or MetaCyc_GHSL_1385_MONOMER_5533 or MetaCyc_GHSL_1385_MONOMER_5534 or MetaCyc_GHSL_1385_MONOMER_5535 or MetaCyc_GHSL_1385_MONOMER_5536 or MetaCyc_GHSL_1385_MONOMER_5537 or MetaCyc_GHSL_1385_MONOMER_5538 or MetaCyc_GHSL_1385_MONOMER_5539 or MetaCyc_GHSL_1385_MONOMER_5540 or MetaCyc_GHSL_1385_MONOMER_5541 or MetaCyc_GHSL_1385_MONOMER_5542 or MetaCyc_GHSL_1385_MONOMER_5543 or MetaCyc_GHSL_1385_MONOMER_5544 or MetaCyc_GHSL_1385_MONOMER_5545 or MetaCyc_GHSL_1385_MONOMER_5546 or MetaCyc_GHSL_1385_MONOMER_5547 or MetaCyc_GHSL_1385_MONOMER_5548 or MetaCyc_GHSL_1385_MONOMER_5549 or MetaCyc_GHSL_1385_MONOMER_5550 or MetaCyc_GHSL_1385_MONOMER_5551 or MetaCyc_GHSL_1385_MONOMER_5552 or MetaCyc_GHSL_1385_MONOMER_5553 or MetaCyc_GHSL_1385_MONOMER_5554 or MetaCyc_GHSL_1385_MONOMER_5555 or MetaCyc_GHSL_1385_MONOMER_5556 or MetaCyc_GHSL_1385_MONOMER_5557 or MetaCyc_GHSL_1385_MONOMER_5558 or MetaCyc_GHSL_1385_MONOMER_5559 or MetaCyc_GHSL_1385_MONOMER_5560 or MetaCyc_GHSL_1385_MONOMER_5561 or MetaCyc_GHSL_1385_MONOMER_5562 or MetaCyc_GHSL_1385_MONOMER_5563 or MetaCyc_GHSL_1385_MONOMER_5564 or MetaCyc_GHSL_1385_MONOMER_5565 or MetaCyc_GHSL_1385_MONOMER_5566 or MetaCyc_GHSL_1385_MONOMER_5567 or MetaCyc_GHSL_1385_MONOMER_5568 or MetaCyc_GHSL_1385_MONOMER_5569 or MetaCyc_GHSL_1385_MONOMER_5570 or MetaCyc_GHSL_1385_MONOMER_5571 or MetaCyc_GHSL_1385_MONOMER_5572 or MetaCyc_GHSL_1385_MONOMER_5573 or MetaCyc_GHSL_1385_MONOMER_5574 or MetaCyc_GHSL_1385_MONOMER_5575 or MetaCyc_GHSL_1385_MONOMER_5576 or MetaCyc_GHSL_1385_MONOMER_5577 or MetaCyc_GHSL_1385_MONOMER_5578 or MetaCyc_GHSL_1385_MONOMER_5579 or MetaCyc_GHSL_1385_MONOMER_5580 or MetaCyc_GHSL_1385_MONOMER_5581 or MetaCyc_GHSL_1385_MONOMER_5582 or MetaCyc_GHSL_1385_MONOMER_5583 or MetaCyc_GHSL_1385_MONOMER_5584 or MetaCyc_GHSL_1385_MONOMER_5585 or MetaCyc_GHSL_1385_MONOMER_5586 or MetaCyc_GHSL_1385_MONOMER_5587 or MetaCyc_GHSL_1385_MONOMER_5588 or MetaCyc_GHSL_1385_MONOMER_5589 or MetaCyc_GHSL_1385_MONOMER_5590 or MetaCyc_GHSL_1385_MONOMER_5591 or MetaCyc_GHSL_1385_MONOMER_5592 or MetaCyc_GHSL_1385_MONOMER_5593 or MetaCyc_GHSL_1385_MONOMER_5594 or MetaCyc_GHSL_1385_MONOMER_5595 or MetaCyc_GHSL_1385_MONOMER_5596 or MetaCyc_GHSL_1385_MONOMER_5597 or MetaCyc_GHSL_1385_MONOMER_5598 or MetaCyc_GHSL_1385_MONOMER_5599 or MetaCyc_GHSL_1385_MONOMER_5600 or MetaCyc_GHSL_1385_MONOMER_5601 or MetaCyc_GHSL_1385_MONOMER_5602 or MetaCyc_GHSL_1385_MONOMER_5603 or MetaCyc_GHSL_1385_MONOMER_5604 or MetaCyc_GHSL_1385_MONOMER_5605 or MetaCyc_GHSL_1385_MONOMER_5606 or MetaCyc_GHSL_1385_MONOMER_5607 or MetaCyc_GHSL_1385_MONOMER_5608 or MetaCyc_GHSL_1385_MONOMER_5609 or MetaCyc_GHSL_1385_MONOMER_5610 or MetaCyc_GHSL_1385_MONOMER_5611 or MetaCyc_GHSL_1385_MONOMER_5612 or MetaCyc_GHSL_1385_MONOMER_5613 or MetaCyc_GHSL_1385_MONOMER_5614 or MetaCyc_GHSL_1385_MONOMER_5615 or MetaCyc_GHSL_1385_MONOMER_5616 or MetaCyc_GHSL_1385_MONOMER_5617 or MetaCyc_GHSL_1385_MONOMER_5618 or MetaCyc_GHSL_1385_MONOMER_5619 or MetaCyc_GHSL_1385_MONOMER_5620 or MetaCyc_GHSL_1385_MONOMER_5621 or MetaCyc_GHSL_1385_MONOMER_5622 or MetaCyc_GHSL_1385_MONOMER_5623 or MetaCyc_GHSL_1385_MONOMER_5624 or MetaCyc_GHSL_1385_MONOMER_5625 or MetaCyc_GHSL_1385_MONOMER_5626 or MetaCyc_GHSL_1385_MONOMER_5627 or MetaCyc_GHSL_1385_MONOMER_5628 or MetaCyc_GHSL_1385_MONOMER_5629 or MetaCyc_GHSL_1385_MONOMER_5630 or MetaCyc_GHSL_1385_MONOMER_5631 or MetaCyc_GHSL_1385_MONOMER_5632 or MetaCyc_GHSL_1385_MONOMER_5633 or MetaCyc_GHSL_1385_MONOMER_5634 or MetaCyc_GHSL_1385_MONOMER_5635 or MetaCyc_GHSL_1385_MONOMER_5636 or MetaCyc_GHSL_1385_MONOMER_5637 or MetaCyc_GHSL_1385_MONOMER_5638 or MetaCyc_GHSL_1385_MONOMER_5639 or MetaCyc_GHSL_1385_MONOMER_5640 or MetaCyc_GHSL_1385_MONOMER_5641 or MetaCyc_GHSL_1385_MONOMER_5642 or MetaCyc_GHSL_1385_MONOMER_5643 or MetaCyc_GHSL_1385_MONOMER_5644 or MetaCyc_GHSL_1385_MONOMER_5645 or MetaCyc_GHSL_1385_MONOMER_5646 or MetaCyc_GHSL_1385_MONOMER_5647 or MetaCyc_GHSL_1385_MONOMER_5648 or MetaCyc_GHSL_1385_MONOMER_5649 or MetaCyc_GHSL_1385_MONOMER_5650 or MetaCyc_GHSL_1385_MONOMER_5651 or MetaCyc_GHSL_1385_MONOMER_5652 or MetaCyc_GHSL_1385_MONOMER_5653 or MetaCyc_GHSL_1385_MONOMER_5654 or MetaCyc_GHSL_1385_MONOMER_5655 or MetaCyc_GHSL_1385_MONOMER_5656 or MetaCyc_GHSL_1385_MONOMER_5657 or MetaCyc_GHSL_1385_MONOMER_5658 or MetaCyc_GHSL_1385_MONOMER_5659 or MetaCyc_GHSL_1385_MONOMER_5660 or MetaCyc_GHSL_1385_MONOMER_5661 or MetaCyc_GHSL_1385_MONOMER_5662 or MetaCyc_GHSL_1385_MONOMER_5663 or MetaCyc_GHSL_1385_MONOMER_5664 or MetaCyc_GHSL_1385_MONOMER_5665 or MetaCyc_GHSL_1385_MONOMER_5666 or MetaCyc_GHSL_1385_MONOMER_5667 or MetaCyc_GHSL_1385_MONOMER_5668 or MetaCyc_GHSL_1385_MONOMER_5669 or MetaCyc_GHSL_1385_MONOMER_5670 or MetaCyc_GHSL_1385_MONOMER_5671 or MetaCyc_GHSL_1385_MONOMER_5672 or MetaCyc_GHSL_1385_MONOMER_5673 or MetaCyc_GHSL_1385_MONOMER_5674 or MetaCyc_GHSL_1385_MONOMER_5675 or MetaCyc_GHSL_1385_MONOMER_5676 or MetaCyc_GHSL_1385_MONOMER_5677 or MetaCyc_GHSL_1385_MONOMER_5678 or MetaCyc_GHSL_1385_MONOMER_5679 or MetaCyc_GHSL_1385_MONOMER_5680 or MetaCyc_GHSL_1385_MONOMER_5681 or MetaCyc_GHSL_1385_MONOMER_5682 or MetaCyc_GHSL_1385_MONOMER_5683 or MetaCyc_GHSL_1385_MONOMER_5684 or MetaCyc_GHSL_1385_MONOMER_5685 or MetaCyc_GHSL_1385_MONOMER_5686 or MetaCyc_GHSL_1385_MONOMER_5687 or MetaCyc_GHSL_1385_MONOMER_5688 or MetaCyc_GHSL_1385_MONOMER_5689 or MetaCyc_GHSL_1385_MONOMER_5690 or MetaCyc_GHSL_1385_MONOMER_5691 or MetaCyc_GHSL_1385_MONOMER_5692 or MetaCyc_GHSL_1385_MONOMER_5693 or MetaCyc_GHSL_1385_MONOMER_5694 or MetaCyc_GHSL_1385_MONOMER_5695 or MetaCyc_GHSL_1385_MONOMER_5696 or MetaCyc_GHSL_1385_MONOMER_5697 or MetaCyc_GHSL_1385_MONOMER_5698 or MetaCyc_GHSL_1385_MONOMER_5699 or MetaCyc_GHSL_1385_MONOMER_5700 or MetaCyc_GHSL_1385_MONOMER_5701 or MetaCyc_GHSL_1385_MONOMER_5702 or MetaCyc_GHSL_1385_MONOMER_5703 or MetaCyc_GHSL_1385_MONOMER_5704 or MetaCyc_GHSL_1385_MONOMER_5705 or MetaCyc_GHSL_1385_MONOMER_5706 or MetaCyc_GHSL_1385_MONOMER_5707 or MetaCyc_GHSL_1385_MONOMER_5708 or MetaCyc_GHSL_1385_MONOMER_5709 or MetaCyc_GHSL_1385_MONOMER_5710 or MetaCyc_GHSL_1385_MONOMER_5711 or MetaCyc_GHSL_1385_MONOMER_5712 or MetaCyc_GHSL_1385_MONOMER_5713 or MetaCyc_GHSL_1385_MONOMER_5714 or MetaCyc_GHSL_1385_MONOMER_5715 or MetaCyc_GHSL_1385_MONOMER_5716 or MetaCyc_GHSL_1385_MONOMER_5717 or MetaCyc_GHSL_1385_MONOMER_5718 or MetaCyc_GHSL_1385_MONOMER_5719 or MetaCyc_GHSL_1385_MONOMER_5720 or MetaCyc_GHSL_1385_MONOMER_5721 or MetaCyc_GHSL_1385_MONOMER_5722 or MetaCyc_GHSL_1385_MONOMER_5723 or MetaCyc_GHSL_1385_MONOMER_5724 or MetaCyc_GHSL_1385_MONOMER_5725 or MetaCyc_GHSL_1385_MONOMER_5726 or MetaCyc_GHSL_1385_MONOMER_5727 or MetaCyc_GHSL_1385_MONOMER_5728 or MetaCyc_GHSL_1385_MONOMER_5729 or MetaCyc_GHSL_1385_MONOMER_5730 or MetaCyc_GHSL_1385_MONOMER_5731 or MetaCyc_GHSL_1385_MONOMER_5732 or MetaCyc_GHSL_1385_MONOMER_5733 or MetaCyc_GHSL_1385_MONOMER_5734 or MetaCyc_GHSL_1385_MONOMER_5735 or MetaCyc_GHSL_1385_MONOMER_5736 or MetaCyc_GHSL_1385_MONOMER_5737 or MetaCyc_GHSL_1385_MONOMER_5738 or MetaCyc_GHSL_1385_MONOMER_5739 or MetaCyc_GHSL_1385_MONOMER_5740 or MetaCyc_GHSL_1385_MONOMER_5741 or MetaCyc_GHSL_1385_MONOMER_5742 or MetaCyc_GHSL_1385_MONOMER_5743 or MetaCyc_GHSL_1385_MONOMER_5744 or MetaCyc_GHSL_1385_MONOMER_5745 or MetaCyc_GHSL_1385_MONOMER_5746 or MetaCyc_GHSL_1385_MONOMER_5747 or MetaCyc_GHSL_1385_MONOMER_5748 or MetaCyc_GHSL_1385_MONOMER_5749 or MetaCyc_GHSL_1385_MONOMER_5750 or MetaCyc_GHSL_1385_MONOMER_5751 or MetaCyc_GHSL_1385_MONOMER_5752 or MetaCyc_GHSL_1385_MONOMER_5753 or MetaCyc_GHSL_1385_MONOMER_5754 or MetaCyc_GHSL_1385_MONOMER_5755 or MetaCyc_GHSL_1385_MONOMER_5756 or MetaCyc_GHSL_1385_MONOMER_5757 or MetaCyc_GHSL_1385_MONOMER_5758 or MetaCyc_GHSL_1385_MONOMER_5759 or MetaCyc_GHSL_1385_MONOMER_5760 or MetaCyc_GHSL_1385_MONOMER_5761 or MetaCyc_GHSL_1385_MONOMER_5762 or MetaCyc_GHSL_1385_MONOMER_5763 or MetaCyc_GHSL_1385_MONOMER_5764 or MetaCyc_GHSL_1385_MONOMER_5765 or MetaCyc_GHSL_1385_MONOMER_5766 or MetaCyc_GHSL_1385_MONOMER_5767 or MetaCyc_GHSL_1385_MONOMER_5768 or MetaCyc_GHSL_1385_MONOMER_5769 or MetaCyc_GHSL_1385_MONOMER_5770 or MetaCyc_GHSL_1385_MONOMER_5771 or MetaCyc_GHSL_1385_MONOMER_5772 or MetaCyc_GHSL_1385_MONOMER_5773 or MetaCyc_GHSL_1385_MONOMER_5774 or MetaCyc_GHSL_1385_MONOMER_5775 or MetaCyc_GHSL_1385_MONOMER_5776 or MetaCyc_GHSL_1385_MONOMER_5777 or MetaCyc_GHSL_1385_MONOMER_5778 or MetaCyc_GHSL_1385_MONOMER_5779 or MetaCyc_GHSL_1385_MONOMER_5780 or MetaCyc_GHSL_1385_MONOMER_5781 or MetaCyc_GHSL_1385_MONOMER_5782 or MetaCyc_GHSL_1385_MONOMER_5783 or MetaCyc_GHSL_1385_MONOMER_5784 or MetaCyc_GHSL_1385_MONOMER_5785 or MetaCyc_GHSL_1385_MONOMER_5786 or MetaCyc_GHSL_1385_MONOMER_5787 or MetaCyc_GHSL_1385_MONOMER_5788 or MetaCyc_GHSL_1385_MONOMER_5789 or MetaCyc_GHSL_1385_MONOMER_5790 or MetaCyc_GHSL_1385_MONOMER_5791 or MetaCyc_GHSL_1385_MONOMER_5792 or MetaCyc_GHSL_1385_MONOMER_5793 or MetaCyc_GHSL_1385_MONOMER_5794 or MetaCyc_GHSL_1385_MONOMER_5795 or MetaCyc_GHSL_1385_MONOMER_5796 or MetaCyc_GHSL_1385_MONOMER_5797 or MetaCyc_GHSL_1385_MONOMER_5798 or MetaCyc_GHSL_2850_MONOMER or MetaCyc_GHSL_3575_MONOMER
   KEGG R04891

13. 3-Methoxytyramine:oxygen oxidoreductase (deaminating) (copper-containing), EC 1.4.3.4
   H2O + 3-methoxytyramine + dioxygen <=> NH4(+) + hydrogen peroxide + (4-hydroxy-3-methoxyphenyl)acetaldehyde  (intracellular)
   Genes: BCAH820_1960 or BCAH820_2053
   KEGG R04890

14. Tyramine:oxygen oxidoreductase(deaminating)(flavin-containing), EC 1.4.3.21, 1.4.3.22, 1.4.3.4, 1.4.3.6, 1.4.9.2
   H2O + dioxygen + tyramine <=> NH4(+) + hydrogen peroxide + (4-hydroxyphenyl)acetaldehyde  (intracellular)
   Genes: BCAH820_1960 or BCAH820_2053
   KEGG R02382

15. L-Tyrosine:oxygen oxidoreductase (deaminating), EC 1.4.3.2
   H(+) + H2O + dioxygen + L-tyrosine zwitterion <=> H(+) + NH4(+) + 3-(4-hydroxyphenyl)pyruvate + hydrogen peroxide  (intracellular)
   Genes: BCAH820_1612 or BCAH820_1639 or BCAH820_2955
   KEGG R00729

16. 4-Hydroxyphenylpyruvate:oxygen oxidoreductase (hydroxylating,decarboxylating), EC 1.13.11.27
   CO(2) + homogentisate <=> 3-(4-hydroxyphenyl)pyruvate + dioxygen  (intracellular)
   Genes: BCAH820_0253 or MetaCyc_GHSL_258_MONOMER
   KEGG R02521

17. L-tyrosine:2-oxoglutarate aminotransferase, EC 2.6.1.1, 2.6.1.5, 2.6.1.57, 2.6.1.9
   2-oxoglutarate + L-tyrosine zwitterion <=> 3-(4-hydroxyphenyl)pyruvate + L-glutamate  (intracellular)
   Genes: BCAH820_1639 or BCAH820_1612 or BCAH820_2955
   KEGG R00734

18. L-tyrosine:pyruvate aminotransferase, EC 2.6.1.58
   pyruvate + L-tyrosine zwitterion <=> 3-(4-hydroxyphenyl)pyruvate + L-alanine zwitterion  (intracellular)
   Genes: BCAH820_1612 or BCAH820_1639 or BCAH820_2955
   KEGG R09254

19. Gentisate:oxygen 1,2-oxidoreductase (decyclizing), EC 1.13.11.4
   H(+) + 3-maleylpyruvate <=> dioxygen + 2,5-dihydroxybenzoate  (intracellular)
   Genes: BCAH820_3034 or MetaCyc_GHSL_3047_MONOMER
   KEGG R02656

20. Homogentisate:oxygen 1,2-oxidoreductase (decyclizing), EC 1.13.11.5
   H(+) + 4-maleylacetoacetate <=> homogentisate + dioxygen  (intracellular)
   Genes: BCAH820_0255 or MetaCyc_GHSL_260_MONOMER
   KEGG R02519

21. 5,6-dihydroxyindole:oxygen oxidoreductase, EC 1.14.18.1
   2 H2O + 2 indole-5,6-quinone <=> 2 5,6-dihydroxyindole + dioxygen  (intracellular)
   Genes: BCAH820_B0256
   KEGG R04884

22. R03674, EC 1.14.18.1
   H(+) + L-Dopachrome <=> CO(2) + 5,6-dihydroxyindole  (intracellular)
   KEGG R03674

23. L-Tyrosine,L-dopa:oxygen oxidoreductase, EC 1.10.3.1, 1.14.18.1
   L-dopa zwitterion + dioxygen + L-tyrosine zwitterion <=> L-dopaquinone zwitterion + H2O + L-dopa zwitterion  (intracellular)
   Genes: BCAH820_B0256
   KEGG R02078

24. 1,2-Benzenediol:oxygen oxidoreductase, EC 1.10.3.1, 1.14.18.1
   dioxygen + 2 L-tyrosine zwitterion <=> 2 L-dopa zwitterion  (intracellular)
   Genes: BCAH820_B0256 or MetaCyc_GHSL_5864_MONOMER
   KEGG R00031, R00731

25. L-Tyrosine,tetrahydrobiopterin:oxygen oxidoreductase (3-hydroxylating), EC 1.14.16.2
   5,6,7,8-tetrahydrobiopterin + dioxygen + L-tyrosine zwitterion <=> H2O + D-erythro-7,8-dihydrobiopterin + L-dopa zwitterion  (intracellular)
   Genes: BCAH820_B0256
   KEGG R01815

26. R03672
   L-Dopachrome + L-dopa zwitterion <=> L-dopaquinone zwitterion + leucodopachrome  (intracellular)
   KEGG R03672

27. R02962
   H(+) + leucodopachrome <=> L-dopaquinone zwitterion  (intracellular)
   KEGG R02962

28. 3,4-dihydroxy-L-phenylalanine:oxygen oxidoreductase, EC 1.10.3.-, 1.10.3.1, 1.14.18.1
   2 L-dopa zwitterion + dioxygen <=> 2 L-dopaquinone zwitterion + 2 H2O  (intracellular)
   Genes: MetaCyc_GHSL_5864_MONOMER
   KEGG R00045

29. 3-fumarylpyruvate fumarylhydrolase, EC 3.7.1.-, 3.7.1.20, 3.7.1.5
   H2O + 3-fumarylpyruvate <=> H(+) + pyruvate + fumarate(2-)  (intracellular)
   Genes: BCAH820_3036
   KEGG R01085

30. 4-fumarylacetoacetate fumarylhydrolase, EC 3.7.1.2
   H2O + 4-fumarylacetoacetate(2-) <=> H(+) + acetoacetate + fumarate(2-)  (intracellular)
   Genes: MetaCyc_GHSL_259_MONOMER or MetaCyc_GHSL_1240_MONOMER
   KEGG R01364

31. R04777, EC 2.3.1.-
   H(+) + CoA + p-Hydroxyphenylacetylglycine <=> glycine + 4-Hydroxyphenylacetyl-CoA  (intracellular)
   Genes: BCAH820_1437
   KEGG R04777